One subsystem of AGORA2 Klebsiella pneumoniae DMC0526, a genome-scale metabolic model of Klebsiella pneumoniae DMC0526, version 2.01: 6 reactions and 11 genes.
Reactions are grouped by the subsystem they have in other AGORA2 strains.

1. Dimethylallyltranstransferase, EC 2.5.1.1
   Dimethylallyl diphosphate + Isopentenyl diphosphate → Geranyl diphosphate + Diphosphate  (cytoplasm)
   Genes: unknown genes and (WP_002918380.1 or HK54_RS04150) and (WP_004144656.1 or HK54_RS15245)

2. Geranyltranstransferase, EC 2.5.1.10
   Geranyl diphosphate + Isopentenyl diphosphate → Farnesyl diphosphate + Diphosphate  (cytoplasm)
   Genes: ((HK54_RS04150 or WP_002918380.1) and (HK54_RS15245 or WP_004144656.1) and unknown genes or WP_004144656.1 or HK54_RS15245

3. Farnesyltranstransferase, EC 2.5.1.29
   Farnesyl diphosphate + Isopentenyl diphosphate → 2-trans,6-trans,10-trans-geranylgeranyl diphosphate(3-) + Diphosphate  (cytoplasm)
   Genes: HK54_RS04150 or WP_002918380.1

4. Farnesyltranstransferase (Trans, Trans, Cis-Geranylgeranyl Diphosphate-Generating), EC 2.5.1.-
   Farnesyl diphosphate + Isopentenyl diphosphate → Diphosphate + trans,trans,cis-Geranylgeranyl diphosphate  (cytoplasm)
   Genes: HK54_RS23000

5. Squalene epoxidase (nad[c])
   H+ + NADH + O2 + squalene → (S)-2,3-epoxysqualene + H2O + NAD+  (cytoplasm)
   Genes: WP_002907759.1 or WP_004151785.1 or WP_002907771.1 or WP_002882894.1

6. (S)-2,3-epoxysqualene synthase, EC 5.4.99.7
   lanosterol → (S)-2,3-epoxysqualene  (cytoplasm)
   Genes: HK54_RS02565 or WP_004151233.1

Subsystem: Cholesterol metabolism